One subsystem of Shigella dysenteriae M131649 (ModelSEED/ProjectNotebooks), a genome-scale metabolic model of Shigella dysenteriae M131649: 13 reactions and 9 genes.
The model file names no subsystems; reactions are grouped by the subsystem or pathway that their identifiers have in BiGG, VMH, KEGG or MetaCyc, so a group may be only a fragment of its pathway.

reaction | equation | compartment | EC | gene rule | PMID
dimethyallyl diphosphate:NADP+ oxidoreductase | H+ + 1-Hydroxy-2-methyl-2-butenyl 4-diphosphate + NADPH -> H2O + DMAPP + NADP | cytosol | 1.17.1.2 | peg_1730 | -
Dimethylallyl-diphosphate:isopentenyl-diphosphate | Isopentenyldiphosphate + DMAPP -> PPi + Geranyldiphosphate | cytosol | 2.5.1.1 | peg_5493 | -
Geranyl-diphosphate:isopentenyl-diphosphate geranyltrans-transferase | Isopentenyldiphosphate + Geranyldiphosphate -> Farnesyldiphosphate + PPi | cytosol | 2.5.1.10 | peg_5493 | -
trans,trans-Farnesyl-diphosphate:isopentenyl-diphosphate | Farnesyldiphosphate + Isopentenyldiphosphate -> Geranylgeranyl diphosphate + PPi | cytosol | 2.5.1.29 | peg_1071 | -
Isopentenyl-diphosphate delta3-delta2-isomerase | Isopentenyldiphosphate <-> DMAPP | cytosol | 5.3.3.2 | peg_3354 | -
isopentenyl-diphosphate:NAD(P)+ oxidoreductase | H+ + 1-Hydroxy-2-methyl-2-butenyl 4-diphosphate + NADPH -> H2O + Isopentenyldiphosphate + NADP | cytosol | 1.17.1.2 | peg_1730 | -
di-trans,poly-cis-Decaprenyl-diphosphate:isopentenyl-diphosphate | trans,trans,cis-Geranylgeranyl diphosphate + 7 Isopentenyldiphosphate -> 7 PPi + Bactoprenyl diphosphate | cytosol | 2.5.1.31 | peg_318 | -
1-hydroxy-2-methyl-2-(E)-butenyl 4-diphosphate reductase (ipdp) | H+ + NADH + 1-Hydroxy-2-methyl-2-butenyl 4-diphosphate -> H2O + Isopentenyldiphosphate + NAD | cytosol | 1.17.1.2 | peg_1730 | -
1-Deoxy-D-xylulose-5-phosphate isomeroreductase | 2-C-methyl-D-erythritol4-phosphate + NADP <-> H+ + 1-deoxy-D-xylulose5-phosphate + NADPH | cytosol | 1.1.1.267 | peg_317 | -
1-hydroxy-2-methyl-2-(E)-butenyl 4-diphosphate reductase (dmpp) | H+ + NADH + 1-Hydroxy-2-methyl-2-butenyl 4-diphosphate -> H2O + DMAPP + NAD | cytosol | 1.17.1.2 | peg_1730 | -
CTP: 2-C-Methyl-D-erythritol 4-phosphate cytidylyltransferase | 2-C-methyl-D-erythritol4-phosphate + CTP <-> PPi + 4--cytidine5-diphospho-2-C-methyl-D-erythritol | cytosol | 2.7.7.60 | peg_3817 | -
ATP: 4-(Cytidine 5'-diphospho)-2-C-methyl-D-erythritol | ATP + 4--cytidine5-diphospho-2-C-methyl-D-erythritol <-> 2-phospho-4--cytidine5-diphospho-2-C-methyl-D-erythritol + ADP | cytosol | 2.7.1.148 | peg_4404 | -
2-Phospho-4-(cytidine 5'-diphospho)-2-C-methyl-D-erythritol | 2-phospho-4--cytidine5-diphospho-2-C-methyl-D-erythritol <-> CMP + 2-C-methyl-D-erythritol2-4-cyclodiphosphate | cytosol | 4.6.1.12 | peg_3816 | -

Genes: peg_1730, peg_1071, peg_5493, peg_318, peg_3354, peg_317, peg_4404, peg_3817, peg_3816

Subsystem: Terpenoid backbone biosynthesis